Gut microbiome atlas model msp_0896: Streptomycin biosynthesis
Organism: Candidatus Methanomassiliicoccus intestinalis (metagenomic species pangenome msp_0896)
5 reactions.
The model file names no subsystems; reactions are grouped by the subsystem or pathway that their identifiers have in BiGG, VMH, KEGG or MetaCyc, so a group may be only a fragment of its pathway.

1. myo-Inositol:NAD+ 2-oxidoreductase, EC 1.1.1.18
   NADH + H+ + 2-Inosose => NAD + L-Inositol  (cytosol)

2. 1D-myo-Inositol 3-phosphate phosphahydrolase, EC 3.1.3.25
   H2O + Inositol 3-phosphate => Phosphate + H+ + L-Inositol  (cytosol)

3. dTTP:alpha-D-glucose-1-phosphate thymidylyltransferase, EC 2.7.7.24, 2.7.7.33
   Glucose-1-phosphate + TTP <=> PPi + dTDPglucose  (cytosol)

4. dTDPglucose 4,6-hydro-lyase, EC 4.2.1.46
   dTDPglucose => H2O + dTDP-4-oxo-6-deoxy-D-glucose  (cytosol)

5. dTDP-6-deoxy-L-mannose:NADP+ 4-oxidoreductase, EC 1.1.1.133
   NADPH + H+ + dTDP-4-oxo-L-rhamnose => NADP + dTDP-rhamnose  (cytosol)